One subsystem of SRR9220460.asm1 (Gibbons-Lab/2021_microbiome_course_data), a genome-scale metabolic model of an organism or community that the file does not name: 3 reactions and 4 genes.
The model file names no subsystems; reactions are grouped by the subsystem or pathway that their identifiers have in BiGG, VMH, KEGG or MetaCyc, so a group may be only a fragment of its pathway.

1. R Propane 1 2 diol dehydratase
   (R)-Propane-1,2-diol -> H2O + Propanal  (cytosol)

2. Alcohol dehydrogenase Propanal, EC 1.1.1.1, 1.1.1.2, 1.1.1.202, 1.1.1.21, 1.1.1.51
   H+ + NADH + Propanal <-> NAD+ + 1-Propanol  (cytosol)
   Genes: k141_140_5 or k141_143_23 or k141_209_29

3. Methylmalonate-semialdehyde dehydrogenase (propanol), EC 1.2.1.87
   CoA + NAD+ + Propanal -> H+ + NADH + Propanoyl-CoA  (cytosol)
   Genes: k141_143_12

Subsystem: 1 2 Propanediol Catabolism